Pyrimidine metabolism in Homo sapiens
Subsystem of blankName (saracardoso/Metabolic_Models), a genome-scale metabolic model of Homo sapiens. It holds 73 reactions and 75 genes.

1. MAR04030, EC 2.7.4.6
   ADP + CTP <=> ATP + CDP  (mitochondria)
   Genes: NME1-NME2 or NME3 or NME4 or NME5 or NME7 or NME6 or NME1 or NME2
   Evidence: PMID 132087

2. MAR04670, EC 2.7.4.6
   ADP + dCTP => ATP + dCDP  (cytosol)
   Genes: NME1-NME2 or NME3 or NME4 or NME5 or NME7 or NME6 or NME1 or NME2
   Evidence: PMID 11768308, 2546816, 2832402 Closed in the default model.

3. MAR04512, EC 2.7.4.14
   ADP + dCDP <=> ATP + dCMP  (cytosol)
   Genes: CMPK1
   Evidence: PMID 10462544, 11912132

4. MAR04510, EC 3.1.3.5
   dCMP + H2O => deoxycytidine + Pi  (cytosol)
   Genes: ACP3 or NT5C2 or NT5C1A or NT5C3A or NT5C or NT5E or NT5C3B or RBAK or NT5C1B or NT5M or NT5C1B-RDH14
   Evidence: PMID 11690631, 17405878, 6284244, 7999131 Closed in the default model.

5. MAR04513, EC 2.7.1.74
   ATP + deoxycytidine => ADP + dCMP + H+  (cytosol)
   Genes: DCK
   Evidence: PMID 12036920, 1657002, 213049, 8399394, 9342341, 9593124

6. MAR04514, EC 3.5.4.14
   deoxycytidine + H2O => deoxyuridine + NH3  (cytosol)
   Genes: AICDA or CDA Closed in the default model.

7. MAR06623, EC 2.7.1.21
   deoxyuridine + dGTP => dGDP + dUMP + H+  (cytosol)
   Genes: TK1
   Evidence: PMID 11812127 Closed in the default model.

8. MAR04642, EC 3.1.3.-
   dUMP + H2O => deoxyuridine + Pi  (cytosol)
   Genes: NT5C or NT5M Closed in the default model.

9. MAR04644, EC 2.1.1.45
   5,10-methylene-THF + dUMP <=> dihydrofolate + dTMP  (cytosol)
   Genes: TYMS
   Evidence: PMID 15375535, 15992031, 34155, 3567221, 8621617

10. MAR04056, EC 3.1.3.5, 3.1.3.35
   dTMP + H2O => Pi + thymidine  (cytosol)
   Genes: ACP3 or NT5C2 or NT5C1A or NT5C3A or NT5C or NT5E or NT5C3B or RBAK or NT5C1B or NT5M or NT5C1B-RDH14
   Evidence: PMID 14235544, 15262124, 15990964 Closed in the default model.

11. MAR04637, EC 2.7.4.12, 2.7.4.9
   ADP + dTDP <=> ATP + dTMP  (cytosol)
   Genes: DTYMK
   Evidence: PMID 8845311

12. MAR04675, EC 2.7.4.6
   ATP + dUDP => ADP + dUTP  (mitochondria)
   Genes: NME1-NME2 or NME3 or NME4 or NME5 or NME7 or NME6 or NME1 or NME2
   Evidence: PMID 132087 Closed in the default model.

13. MAR04643, EC 3.6.1.23, 3.6.1.19
   dUTP + H2O => dUMP + H+ + PPi  (mitochondria)
   Genes: ITPA or DUT
   Evidence: PMID 8631816

14. MAR06621, EC 1.17.4.1
   dUTP + H2O + oxidized thioredoxin <=> thioredoxin + UTP  (mitochondria)
   Genes: (RRM2B and TXN2 and RRM1 and RRM2) or (RRM2B and TXN and RRM1 and RRM2)
   Evidence: PMID 6997299, 8483833

15. Ribonucleoside-Diphosphate Reductase, EC 1.17.4.1
   thioredoxin + UTP <=> dUTP + H2O + oxidized thioredoxin  (mitochondria)
   Evidence: PMID 6997299, 8483833

16. MAR06615, EC 2.7.4.6
   dADP + dTTP => dATP + dTDP  (mitochondria)
   Genes: NME1-NME2 or NME3 or NME4 or NME5 or NME7 or NME6 or NME1 or NME2
   Evidence: PMID 3026468 Closed in the default model.

17. MAR06612, EC 2.7.4.9
   dADP + dTDP <=> dATP + dTMP  (mitochondria)
   Genes: DTYMK
   Evidence: PMID 8024690

18. MAR04484, EC 3.1.3.5, 3.1.3.35
   dTMP + H2O => Pi + thymidine  (mitochondria)
   Genes: ACP3 or NT5C2 or NT5C1A or NT5C3A or NT5C or NT5E or NT5C3B or RBAK or NT5C1B or NT5M or NT5C1B-RDH14
   Evidence: PMID 14235544, 15262124, 15990964 Closed in the default model.

19. DTMP Kinase in Mitochondria
   ATP + dTMP => ADP + dTDP  (mitochondria)
   Genes: DTYMK
   Evidence: PMID 17403938

20. MAR06616, EC 2.7.4.6
   dADP + dTTP => dATP + dTDP  (nucleus)
   Genes: NME1-NME2 or NME3 or NME4 or NME5 or NME7 or NME6 or NME1 or NME2
   Evidence: PMID 3026468 Closed in the default model.

21. MAR03793, EC 2.6.1.40
   2-methyl-3-oxopropanoate + alanine <=> D-3-amino-isobutanoate + pyruvate  (mitochondria)
   Genes: AGXT2
   Evidence: PMID 5773299

22. MAR03931, EC 1.8.1.9
   H+ + NADPH + oxidized thioredoxin => NADP+ + thioredoxin  (cytosol)
   Genes: TXNRD2 or TXNRD3 or TXNRD1
   Evidence: PMID 10462449, 11060283, 15110392

23. MAR04008, EC 2.7.4.14, 2.7.4.4
   ADP + UDP <=> ATP + UMP  (cytosol)
   Genes: CMPK1
   Evidence: PMID 10462544, 11912132, 132087, 7581800, 8867780

24. MAR03970, EC 3.1.3.5
   H2O + UMP => Pi + uridine  (cytosol)
   Genes: NT5C2 or NT5C1A or NT5C3A or NT5C or NT5E or NT5C3B or NT5C1B or NT5M or NT5C1B-RDH14 Closed in the default model.

25. MAR03969, EC 2.7.1.48
   ITP + uridine => H+ + IDP + UMP  (cytosol)
   Genes: UCK1 or UCK2

26. MAR04579, EC 2.4.2.3
   Pi + uridine <=> ribose-1-phosphate + uracil  (cytosol)
   Genes: UPP2 or UPP1
   Evidence: PMID 8339277

27. MAR04343, EC 2.4.2.9
   PRPP + uracil => PPi + UMP  (cytosol)
   Genes: UPRT Closed in the default model.

28. MAR05299, EC 2.7.1.48
   ATP + uridine => ADP + H+ + UMP  (cytosol)
   Genes: UCK1 or UCK2 or UCKL1
   Evidence: PMID 11306702, 9923963 Closed in the default model.

29. MAR05352, EC 2.7.1.48
   dUTP + uridine => dUDP + H+ + UMP  (cytosol)
   Genes: UCK1 or UCK2 or UCKL1
   Evidence: PMID 11306702, 11494055, 64250, 9923963 Closed in the default model.

30. MAR04034, EC 6.3.5.5
   2 ATP + glutamine + H2O + HCO3- => 2 ADP + carbamoyl-phosphate + glutamate + 2 H+ + Pi  (cytosol)
   Genes: CAD
   Evidence: PMID 2472341, 29209, 8089153

31. MAR04036, EC 4.1.1.23
   H+ + orotidine-5-phosphate => CO2 + UMP  (cytosol)
   Genes: UMPS
   Evidence: PMID 856170, 8631878, 9042911

32. MAR04059, EC 3.6.1.5, 3.6.1.6
   H2O + UDP => H+ + Pi + UMP  (endoplasmic reticulum)
   Genes: ENTPD2 or ENTPD1 or ENTPD3 or CANT1 or ENTPD5 or ENTPD8 or ENTPD4 or ENTPD6
   Evidence: PMID 10858452 Closed in the default model.

33. MAR04060, EC 3.6.1.5, 3.6.1.6
   H2O + UDP => H+ + Pi + UMP  (extracellular)
   Genes: ENTPD2 or ENTPD1 or ENTPD3 or CANT1 or ENTPD5 or ENTPD8 or ENTPD4 or ENTPD6
   Evidence: PMID 10858452 Closed in the default model.

34. MAR04127, EC 3.6.1.8, 3.6.1.9, 3.6.1.45
   H2O + UDP-glucose => glucose-1-phosphate + 2 H+ + UMP  (cytosol)
   Genes: ENPP3 or NUDT14 or ENPP1
   Evidence: PMID 11579996, 11946484, 12429023, 12846830, 1315502, 2822037, 2848456, 3001038, 4403504, 7532398, 7860751, 8001561 Closed in the default model.

35. MAR04177, EC 3.1.3.5
   CMP + H2O => cytidine + Pi  (cytosol)
   Genes: ACP3 or NT5C2 or NT5C1A or NT5C3A or NT5C or NT5E or NT5C3B or RBAK or NT5C1B or NT5M or NT5C1B-RDH14
   Evidence: PMID 7479738 Closed in the default model.

36. MAR04182, EC 2.7.1.-
   cytidine + GTP => CMP + GDP + H+  (cytosol)
   Genes: FAM20B or FN3KRP or NOL9 or FN3K or FGGY Closed in the default model.

37. MAR04580, EC 3.5.4.5
   cytidine + H2O => NH3 + uridine  (cytosol)
   Genes: AICDA or CDA or APOBEC4
   Evidence: PMID 17066440, 17560270, 17640070, 17672864, 18306229 Closed in the default model.

38. MAR04676, EC 2.7.1.48
   cytidine + dUTP => CMP + dUDP + H+  (cytosol)
   Genes: UCK1 or UCK2 or UCKL1
   Evidence: PMID 11306702, 9923963 Closed in the default model.

39. MAR04179, EC 3.1.3.5
   CMP + H2O => cytidine + Pi  (extracellular)
   Genes: ACP3 or NT5C2 or NT5C1A or NT5C3A or NT5C or NT5E or NT5C3B or RBAK or NT5C1B or NT5M or NT5C1B-RDH14
   Evidence: PMID 7479738 Closed in the default model.

40. MAR04192, EC 3.6.1.5
   CTP + H2O => CDP + H+ + Pi  (extracellular)
   Genes: ENTPD1 or ENTPD3 or ENTPD8
   Evidence: PMID 15652174, 16752921, 17095758

41. MAR04183, EC 3.6.1.5
   CDP + H2O => CMP + H+ + Pi  (extracellular)
   Genes: ENTPD1 or ENTPD3 or ENTPD8
   Evidence: PMID 15652174, 16752921, 17095758 Closed in the default model.

42. MAR04210, EC 2.7.1.40
   H+ + PEP + UDP => pyruvate + UTP  (cytosol)
   Genes: PKM or PKLR
   Evidence: PMID 1009117, 7154942

43. MAR06627, EC 2.7.1.40
   dTDP + H+ + PEP <=> dTTP + pyruvate  (cytosol)
   Genes: PKM or PKLR
   Evidence: PMID 8967971, 10585400

44. MAR06614, EC 2.7.4.6
   dADP + dTTP => dATP + dTDP  (cytosol)
   Genes: NME1-NME2 or NME3 or NME4 or NME5 or NME7 or NME6 or NME1 or NME2
   Evidence: PMID 3026468 Closed in the default model.

45. MAR04635, EC 2.7.4.6
   ADP + dTTP => ATP + dTDP  (cytosol)
   Genes: NME1-NME2 or NME3 or NME4 or NME5 or NME7 or NME6 or NME1 or NME2
   Evidence: PMID 132087 Closed in the default model.

46. MAR04006, EC 2.7.4.6
   ADP + UTP => ATP + UDP  (cytosol)
   Genes: NME1-NME2 or NME3 or NME4 or NME5 or NME7 or NME6 or NME1 or NME2
   Evidence: PMID 132087 Closed in the default model.

47. MAR04032, EC 6.3.4.2
   ATP + NH3 + UTP => ADP + CTP + H+ + Pi  (cytosol)
   Genes: CTPS2 or CTPS1
   Evidence: PMID 10064135, 7695960, 8365402, 932036 Closed in the default model.

48. MAR04028, EC 2.7.4.6
   ADP + CTP => ATP + CDP  (cytosol)
   Genes: NME1-NME2 or NME3 or NME4 or NME5 or NME7 or NME6 or NME1 or NME2
   Evidence: PMID 132087 Closed in the default model.

49. MAR04194, EC 6.3.4.2
   ATP + glutamine + H2O + UTP => ADP + CTP + glutamate + 2 H+ + Pi  (cytosol)
   Genes: CTPS2 or CTPS1
   Evidence: PMID 16820675, 932036 Closed in the default model.

50. MAR04211, EC 3.6.1.19
   H2O + UTP => H+ + PPi + UMP  (extracellular)
   Genes: ITPA
   Evidence: PMID 15652174, 16752921, 17095758

51. MAR04345, EC 1.3.1.2
   5,6-Dihydrouracil + NADP+ => H+ + NADPH + uracil  (cytosol)
   Genes: DPYD
   Evidence: PMID 15450176, 8429016 Closed in the default model.

52. MAR04346, EC 3.5.2.2
   5,6-Dihydrouracil + H2O => 3-ureidopropionate + H+  (cytosol)
   Genes: DPYSL2 or DPYSL3 or DPYS
   Evidence: PMID 2827580 Closed in the default model.

53. MAR04470, EC 1.3.1.2
   H+ + NADH + thymine => dihydrothymine + NAD+  (cytosol)
   Genes: DPYD
   Evidence: PMID 1260500, 8615641 Closed in the default model.

54. MAR04736, EC 3.5.2.2
   dihydrothymine + H2O => 3-ureidoisobutyrate + H+  (cytosol)
   Genes: DPYS
   Evidence: PMID 17065093 Closed in the default model.

55. MAR04819, EC 3.5.1.6
   3-ureidoisobutyrate + H+ + H2O => CO2 + D-3-amino-isobutanoate + NH3  (cytosol)
   Genes: UPB1
   Evidence: PMID 10542323, 3678231 Closed in the default model.

56. Beta-Ureidopropionase (D-3-Amino-Isobutanoate Forming), EC 3.5.1.6
   3-ureidoisobutyrate + 2 H+ + H2O => CO2 + D-3-amino-isobutanoate + NH4+  (cytosol)
   Genes: UPB1
   Evidence: PMID 11508704, 5773299 Closed in the default model.

57. MAR04471, EC 1.3.1.2
   H+ + NADH + thymine => dihydrothymine + NAD+  (mitochondria)
   Genes: DPYD
   Evidence: PMID 1260500, 8615641 Closed in the default model.

58. MAR04472, EC 1.3.1.2
   H+ + NADPH + thymine => dihydrothymine + NADP+  (cytosol)
   Genes: DPYD
   Evidence: PMID 15450176 Closed in the default model.

59. MAR04485, EC 2.4.2.1, 2.4.2.4
   2-deoxy-D-ribose-1-phosphate + thymine => Pi + thymidine  (cytosol)
   Genes: TYMP or PNP
   Evidence: PMID 15262124, 15990964 Closed in the default model.

60. MAR04577, EC 2.4.2.10
   orotidine-5-phosphate + PPi <=> orotate + PRPP  (cytosol)
   Genes: UMPS
   Evidence: PMID 6338005

61. MAR04575, EC 1.3.5.2, 1.3.1.14
   (S)-dihydroorotate [cytosol] + ubiquinone [mitochondria] <=> orotate [cytosol] + ubiquinol [mitochondria]
   Genes: DHODH
   Evidence: PMID 184741, 199900, 216313, 2540819, 3733756, 6186531, 7196415, 8925840, 9179295

62. MAR04608, EC 3.5.2.3
   (S)-dihydroorotate + H2O => H+ + N-carbamoyl-L-aspartate  (cytosol)
   Genes: CAD
   Evidence: PMID 2903106, 4831620 Closed in the default model.

63. MAR04050, EC 2.1.3.2
   H+ + N-carbamoyl-L-aspartate + Pi => aspartate + carbamoyl-phosphate  (cytosol)
   Genes: CAD
   Evidence: PMID 13319326, 29209 Closed in the default model.

64. MAR04672, EC 3.5.4.13
   dCTP + H2O => dUTP + NH3  (cytosol) Closed in the default model.

65. MAR04673, EC 2.7.4.6
   ADP + dUTP => ATP + dUDP  (cytosol)
   Genes: NME1-NME2 or NME3 or NME4 or NME5 or NME7 or NME6 or NME1 or NME2
   Evidence: PMID 132087 Closed in the default model.

66. DUTP Diphosphatase
   dUTP + H2O => dUMP + H+ + PPi  (cytosol) Closed in the default model.

67. MAR06622, EC 1.17.4.1
   thioredoxin + UTP => dUTP + H2O + oxidized thioredoxin  (nucleus)
   Genes: (RRM2B and TXN2 and RRM1 and RRM2) or (RRM2B and TXN and RRM1 and RRM2)
   Evidence: PMID 6997299, 8483833

68. MAR06624, EC 2.7.1.21
   deoxyuridine + dGTP => dGDP + dUMP + H+  (mitochondria)
   Genes: TK2
   Evidence: PMID 11812127 Closed in the default model.

69. MAR08072
   2-deoxy-D-ribose-1-phosphate + H2O => deoxyribose + Pi  (cytosol) Closed in the default model.

70. MAR08637
   cytosine + H2O => NH3 + uracil  (cytosol)

71. 2-Deoxyguanosine 5-Triphosphate Pyrophosphohydrolase, EC 3.6.1.19
   H2O + dGTP <=> H+ + PPi + dGMP  (extracellular)
   Genes: ITPA
   Evidence: PMID 15652174, 16752921, 17095758

72. DTTP Nucleotidohydrolase, EC 3.6.1.39
   H2O + dTTP => H+ + Pi + dTDP  (extracellular)
   Genes: ENTPD1 or ENTPD3 or ENTPD8
   Evidence: PMID 1320895, 6097526, 6297538 Closed in the default model.

73. DTDP Diphosphohydrolase, EC 3.6.1.5
   H2O + dTDP => H+ + Pi + dTMP  (extracellular)
   Genes: ENTPD1 or ENTPD3 or ENTPD8
   Evidence: PMID 15652174, 16752921, 17095758 Closed in the default model.

Genes: NME1-NME2, NME3, NME4, NME5, NME7, NME6, NME1, NME2, AGXT2, TXNRD2, TXNRD3, TXNRD1, UCK1, UCK2, NT5C2, NT5C1A, NT5C3A, NT5C, NT5E, NT5C3B, NT5C1B, NT5M, NT5C1B-RDH14, CMPK1, CTPS2, CTPS1, CAD, UMPS, ACP3, RBAK, ENTPD2, ENTPD1, ENTPD3, CANT1, ENTPD5, ENTPD8, ENTPD4, ENTPD6, ENPP3, NUDT14, ENPP1, FAM20B, FN3KRP, NOL9, FN3K, FGGY, PKM, PKLR, ITPA, UPRT, DPYD, DPYSL2, DPYSL3, DPYS, TYMP, PNP, DCK, AICDA, CDA, UPP2, UPP1, APOBEC4, DHODH, DTYMK, DUT, TYMS, UCKL1, UPB1, RRM2B, TXN2, RRM1, RRM2, TXN, TK1, TK2